Propanoate metabolism - Microbacterium sp. Nx66
KEGG pathway minx00640
Organism: Microbacterium sp. Nx66 (Prokaryotes > Bacteria > Actinomycetota > Microbacterium)
The steps and any description are KEGG's general ones. This genome's genes are matched to them by orthology.
Only part of this genome's gene assignments is listed here.
Class: Metabolism > Carbohydrate metabolism

Reactions:
  Propenoyl-CoA <=> 3-Hydroxypropionyl-CoA. 3-Hydroxypropionyl-CoA <=> Propenoyl-CoA + H2O (R03045, EC 4.2.1.17). Catalysed by enoyl-CoA hydratase: ldeF (MICNX66_3076).
  3-Oxopropanoate => Acetyl-CoA. 3-Oxopropanoate + CoA + NAD+ <=> Acetyl-CoA + CO2 + NADH + H+ (R00705, EC 1.2.1.18, 1.2.1.27). Catalysed by malonate-semialdehyde dehydrogenase (acetylating) / methylmalonate-semialdehyde dehydrogenase: bauC (MICNX66_2966), bauC (MICNX66_3079).
  3-Oxopropanoate => Acetyl-CoA. 3-Oxopropanoate + CoA + NADP+ <=> Acetyl-CoA + CO2 + NADPH + H+ (R00706, EC 1.2.1.18). Catalysed by malonate-semialdehyde dehydrogenase (acetylating) / methylmalonate-semialdehyde dehydrogenase: bauC.
  Propanoyl-CoA => (S)-Methylmalonyl-CoA. ATP + Propanoyl-CoA + HCO3- <=> ADP + Orthophosphate + (S)-Methylmalonyl-CoA (R01859, EC 6.4.1.3). Catalysed by acetyl-CoA/propionyl-CoA/long-chain acyl-CoA carboxylase, biotin carboxylase, biotin carboxyl carrier protein: bccA (MICNX66_0378), bccA (MICNX66_2283); propionyl-CoA/long-chain acyl-CoA carboxylase carboxyl transferase subunit: yqjD (MICNX66_2275).
  Oxaloacetate + Propanoyl-CoA <=> 2-Methylcitrate. 2-Methylcitrate + CoA <=> Propanoyl-CoA + Oxaloacetate + H2O (R00931, EC 2.3.3.5). Catalysed by 2-methylcitrate synthase: prpC (MICNX66_3082).
  2-Methylcitrate => (Z)-But-2-ene-1,2,3-tricarboxylate. 2-Methylcitrate <=> (Z)-But-2-ene-1,2,3-tricarboxylate + H2O (R04424, EC 4.2.1.79). Catalysed by 2-methylcitrate dehydratase: prpD (MICNX66_3084).
  (2S,3R)-3-Hydroxybutane-1,2,3-tricarboxylate <=> Succinate. (2S,3R)-3-Hydroxybutane-1,2,3-tricarboxylate <=> Pyruvate + Succinate (R00409, EC 4.1.3.30). Catalysed by isocitrate/methylisocitrate lyase: aceA (MICNX66_2695); methylisocitrate lyase: mmgF (MICNX66_3083).
  Propanoyl phosphate <=> Propanoyl-CoA. Propanoyl-CoA + Orthophosphate <=> Propanoyl phosphate + CoA (R00921, EC 2.3.1.8). Catalysed by phosphate acetyltransferase: pta (MICNX66_2621).
  Thiamin diphosphate + 2-Oxobutanoate => 2-(alpha-Hydroxypropyl)thiamine diphosphate. 2-Oxobutanoate + Thiamin diphosphate <=> 2-(alpha-Hydroxypropyl)thiamine diphosphate + CO2 (R10996, EC 1.2.4.4). Catalysed by 2-oxoisovalerate dehydrogenase E1 component subunit alpha: bkdA (MICNX66_0998), bkdA (MICNX66_1655), bkdA (MICNX66_3343); 2-oxoisovalerate dehydrogenase E1 component subunit beta: pdhB (MICNX66_0997), pdhB (MICNX66_1656), pdhB (MICNX66_3342).
  2-(alpha-Hydroxypropyl)thiamine diphosphate + Enzyme N6-(lipoyl)lysine <=> Enzyme N6-(S-propyldihydrolipoyl)lysine + Thiamin diphosphate (R10997, EC 1.2.4.4). Catalysed by 2-oxoisovalerate dehydrogenase E1 component subunit alpha: bkdA; 2-oxoisovalerate dehydrogenase E1 component subunit beta: pdhB.
  Propanoate <=> Propanoyl phosphate. ATP + Propanoate <=> ADP + Propanoyl phosphate (R01353, EC 2.7.2.1). Catalysed by acetate kinase: ackA (MICNX66_2620).
  beta-Alanine <=> 3-Oxopropanoate. beta-Alanine + 2-Oxoglutarate <=> 3-Oxopropanoate + L-Glutamate (R00908, EC 2.6.1.19). Catalysed by 4-aminobutyrate aminotransferase / (S)-3-amino-2-methylpropionate transaminase / 5-aminovalerate transaminase: gabT (MICNX66_2675), gabT (MICNX66_2896).
  Acetyl-CoA => Malonyl-CoA. ATP + Acetyl-CoA + HCO3- <=> ADP + Orthophosphate + Malonyl-CoA (R00742, EC 6.4.1.2). Catalysed by acetyl-CoA/propionyl-CoA/long-chain acyl-CoA carboxylase, biotin carboxylase, biotin carboxyl carrier protein: bccA.
  (S)-Methylmalonate semialdehyde => Propanoyl-CoA. (S)-Methylmalonate semialdehyde + CoA + NAD+ <=> Propanoyl-CoA + CO2 + NADH + H+ (R00935, EC 1.2.1.27). Catalysed by malonate-semialdehyde dehydrogenase (acetylating) / methylmalonate-semialdehyde dehydrogenase: bauC.
  Succinate <=> Succinyl-CoA. ATP + Succinate + CoA <=> ADP + Orthophosphate + Succinyl-CoA (R00405, EC 6.2.1.5). Catalysed by succinyl-CoA synthetase alpha subunit: sucD (MICNX66_0931); succinyl-CoA synthetase beta subunit: sucC (MICNX66_0930).
  2-Hydroxybutanoic acid <=> 2-Oxobutanoate. 2-Hydroxybutanoic acid + NAD+ <=> 2-Oxobutanoate + NADH + H+ (R01000, EC 1.1.1.27). Catalysed by L-lactate dehydrogenase: ldh (MICNX66_1862).

Modules complete in this genome:
  Methylcitrate cycle (M00982)
